Degradation of aromatic compounds - Pyrobaculum oguniense
KEGG pathway pog01220
Organism: Pyrobaculum oguniense (Prokaryotes > Archaea > Thermoproteota > Pyrobaculum)
Genes are placed on KEGG's reference pathway by orthology. The organism may not use every step.
Class: Pathway map

Reactions
* Catechol => 2-Hydroxymuconate semialdehyde. Catechol + Oxygen <=> 2-Hydroxymuconate semialdehyde (R00816, EC 1.13.11.2). Catalysed by catechol 2,3-dioxygenase: Pogu_1840.
* 4-Methylcatechol => 2-Hydroxy-5-methyl-cis,cis-muconic semialdehyde. 4-Methylcatechol + Oxygen <=> 2-Hydroxy-5-methyl-cis,cis-muconic semialdehyde (R05295, EC 1.13.11.2). Catalysed by catechol 2,3-dioxygenase: Pogu_1840.
* Toluene => Benzyl alcohol. Benzyl alcohol + 2 Oxidized ferredoxin + H2O <=> Toluene + Oxygen + 2 Reduced ferredoxin + 2 H+ (R02550, EC 1.14.13.-). Catalysed by toluene monooxygenase system protein A: Pogu_1801.
* 2,3-Dihydroxytoluene => 2-Hydroxy-6-keto-2,4-heptadienoate. 2,3-Dihydroxytoluene + Oxygen <=> 2-Hydroxy-6-keto-2,4-heptadienoate (R04089, EC 1.13.11.2). Catalysed by catechol 2,3-dioxygenase: Pogu_1840.
* Toluene => 3-Cresol. Toluene + Oxygen + NADPH + H+ <=> 3-Cresol + NADP+ + H2O (R03562, EC 1.14.13.-). Catalysed by toluene monooxygenase system protein A: Pogu_1801.
* Toluene => 4-Cresol. Toluene + NADH + H+ + Oxygen <=> 4-Cresol + NAD+ + H2O (R05666, EC 1.14.13.236). Catalysed by toluene monooxygenase system protein A: Pogu_1801.
* Phenol => 4-Hydroxybenzoate. 4-Hydroxybenzoate <=> Phenol + CO2 (R01238, EC 4.1.1.61). Catalysed by flavin prenyltransferase: Pogu_1742.
* 4-Hydroxyphenylacetate => 3,4-Dihydroxyphenylacetate. 4-Hydroxyphenylacetate + Oxygen + NADH + H+ <=> 3,4-Dihydroxyphenylacetate + NAD+ + H2O (R02698, EC 1.14.14.9). Catalysed by 4-hydroxyphenylacetate 3-monooxygenase: Pogu_1357.
* 3-Vinylcatechol => 2-Hydroxy-6-oxoocta-2,4,7-trienoate. 3-Vinylcatechol + Oxygen <=> 2-Hydroxy-6-oxoocta-2,4,7-trienoate (R05404, EC 1.13.11.2). Catalysed by catechol 2,3-dioxygenase: Pogu_1840.
* 1-Hydroxymethylnaphthalene => 1-Naphthaldehyde. 1-Hydroxymethylnaphthalene + NAD+ <=> 1-Naphthaldehyde + NADH + H+ (R06917, EC 1.1.1.1). Catalysed by alcohol dehydrogenase, propanol-preferring: Pogu_2006, Pogu_2670.
* (2-Naphthyl)methanol => 2-Naphthaldehyde. (2-Naphthyl)methanol + NAD+ <=> 2-Naphthaldehyde + NADH + H+ (R06927, EC 1.1.1.1). Catalysed by alcohol dehydrogenase, propanol-preferring: Pogu_2006, Pogu_2670.
